Fructose and mannose metabolism in Lactobacillus rhamnosus ATCC 8530
Subsystem of AGORA2 Lactobacillus rhamnosus ATCC 8530, a genome-scale metabolic model of Lactobacillus rhamnosus ATCC 8530, version 2.01. It holds 22 reactions and 55 genes.
Reactions are grouped by the subsystem they have in other AGORA2 strains.

1. ATP:erythritol 4-phosphotransferase (ETLPT)
   ATP + Erythritol ⇌ ADP + D-Erythritol 4-phosphate  (cytoplasm)
   Genes: WP_005691804.1 or LRHK_RS02920 or LRHK_RS12425 or glpK

2. Fucokinase (FK), EC 2.7.1.52
   ATP + L-fucose → ADP + L-Fucose 1-phosphate + H+  (cytoplasm)
   Genes: LRHK_RS12415 or LRHK_RS02040 or LRHK_RS06100 or pfkB or pfkB

3. mannitol-1-phosphate 5-dehydrogenase (M1PD), EC 1.1.1.17
   D-Mannitol 1-phosphate + NAD+ ⇌ D-Fructose 6-phosphate + H+ + NADH  (cytoplasm)
   Genes: LRHK_RS13520 or WP_005714253.1 or LRHK_RS13520 or WP_005714253.1

4. ADP:D-fructose-6-phosphate 1-phosphotransferase (ADP1P)
   ADP + D-Fructose 6-phosphate ⇌ AMP + D-Fructose 1,6-bisphosphate + H+  (cytoplasm)
   Genes: rbsK or LRHK_RS01730

5. ITP:D-fructose-6-phosphate 1-phosphotransferase (ITPF6PT)
   D-Fructose 6-phosphate + ITP(3-) ⇌ D-Fructose 1,6-bisphosphate + H+ + IDP(3-)  (cytoplasm)
   Genes: LRHK_RS05470

6. D-Fructose-6-phosphate D-erythrose-4-phosphate-lyase (F6PE4PL), EC 4.1.2.22
   D-Fructose 6-phosphate + phosphate → Acetyl phosphate + D-Erythrose 4-phosphate + H2O  (cytoplasm)
   Genes: LRHK_RS00945

7. Mannose-6-Phosphate Isomerase (MAN6PI), EC 5.3.1.8
   D-Mannose 6-phosphate ⇌ D-Fructose 6-phosphate  (cytoplasm)
   Genes: LRHK_RS01525 or manA

8. sorbitol-6-phosphate dehydrogenase (SBTPD), EC 1.1.1.140
   NAD+ + D-Sorbitol 6-phosphate ⇌ D-Fructose 6-phosphate + H+ + NADH  (cytoplasm)
   Genes: EL173_RS02070 or EL173_RS14040 or EL173_RS02070 or EL173_RS14040

9. UTP:D-Fructose-6-Phosphate 1-Phosphotransferase (r0191)
   D-Fructose 6-phosphate + UTP → D-Fructose 1,6-bisphosphate + H+ + UDP  (cytoplasm)
   Genes: LRHK_RS05470

10. Alpha-galactosidase (EC 3.2.1.22) (MANA4)
   H2O + mannotriose (beta-1,4) ⇌ D-Galactose + Melibiose  (cytoplasm)
   Genes: LRHK_RS12400 or EL173_RS05430 or WP_020752208.1 or LRHK_RS03500 or LRHK_RS05705 or LRHK_RS12405 or LRHK_RS12645 or WP_014571478.1 or WP_005690825.1 or LRHK_RS05290 or LRHK_RS05710 or LRHK_RS09380 or LRHK_RS04700 or LRHK_RS09815

11. mannitol:NAD+ 1-oxidoreductase (MNLOR)
   D-Mannitol + NAD+ ⇌ H+ + D-Mannose + NADH  (cytoplasm)
   Genes: EL173_RS00290

12. Phosphomannomutase (PMANM), EC 5.4.2.8
   D-Mannose 1-phosphate ⇌ D-Mannose 6-phosphate  (cytoplasm)
   Genes: LRHK_RS04285

13. L-rhamnose isomerase (RMI), EC 5.3.1.14
   L-Rhamnose ⇌ L-Rhamnulose  (cytoplasm)
   Genes: WP_005690867.1 or LRHK_RS12515 or WP_005690867.1 or LRHK_RS12515

14. rhamnulokinase (RMK), EC 2.7.1.5
   ATP + L-Rhamnulose → ADP + H+ + L-Rhamnulose 1-phosphate  (cytoplasm)
   Genes: LRHK_RS12525 or rhaB

15. Rhamnulose-1-phosphate aldolase (RMPA), EC 4.1.2.19
   L-Rhamnulose 1-phosphate ⇌ Dihydroxyacetone phosphate + (S)-lactaldehyde  (cytoplasm)
   Genes: WP_005692894.1 or rhaD or LRHK_RS12510 or LRHK_RS08930 or LRHK_RS00945

16. D-Fructose 1-Phosphate D-Glyceraldehyde-3-Phosphate-Lyase (FBA2), EC 4.1.2.13
   D-Fructose 1-phosphate ⇌ Dihydroxyacetone phosphate + D-Glyceraldehyde  (cytoplasm)
   Genes: LRHK_RS02135 or LRHK_RS01840 or LRHK_RS01950 or LRHK_RS01245 or LRHK_RS00890

17. salicylaldehyde:NAD+ oxidoreductase (SCALDOR)
   H2O + NAD+ + Salicylaldehyde ⇌ 2 H+ + NADH + Salicylic acid, o-Hydroxybenzoic acid  (cytoplasm)
   Genes: EL173_RS00595 or LRHK_RS00530

18. L-sorbose 1-phosphate reductase (SRBL1PR), EC 1.1.1.-
   NADPH + L-Sorbose 1-phosphate ⇌ NADP+ + D-Sorbitol 6-phosphate  (cytoplasm)
   Genes: LRHK_RS01915 or EL173_RS02060

19. xylose isomerase (XYLI2), EC 5.3.1.5
   D-glucose ⇌ D-Fructose  (cytoplasm)
   Genes: EL173_RS01355 or EL173_RS05980 or LRHK_RS05095

20. Hexokinase (D-Fructose:ATP) (HEX7), EC 2.7.1.1, 2.7.1.4
   ATP + D-Fructose → ADP + D-Fructose 6-phosphate + H+  (cytoplasm)

21. Ketohexokinase (KHK), EC 2.7.1.3
   ATP + D-Fructose → ADP + D-Fructose 1-phosphate + H+  (cytoplasm)
   Genes: LRHK_RS08865

22. UTP:D-Tagatose 6-phosphate 1-phosphotransferase (r0612)
   D-Tagatose 6-phosphate + UTP ⇌ H+ + D-Tagatose 1,6-biphosphate + UDP  (cytoplasm)
   Genes: LRHK_RS05470

Genes: rbsK, LRHK_RS01730, WP_005691804.1, LRHK_RS02920, LRHK_RS12425, glpK, LRHK_RS00945, LRHK_RS02135, LRHK_RS01840, LRHK_RS01950, LRHK_RS01245, LRHK_RS00890, LRHK_RS12415, LRHK_RS02040, LRHK_RS06100, pfkB, LRHK_RS05470, LRHK_RS08865, LRHK_RS13520, WP_005714253.1, LRHK_RS01525, manA, LRHK_RS12400, EL173_RS05430, WP_020752208.1, LRHK_RS03500, LRHK_RS05705, LRHK_RS12405, LRHK_RS12645, WP_014571478.1, WP_005690825.1, LRHK_RS05290, LRHK_RS05710, LRHK_RS09380, LRHK_RS04700, LRHK_RS09815, EL173_RS00290, LRHK_RS04285, WP_005690867.1, LRHK_RS12515, LRHK_RS12525, rhaB, WP_005692894.1, rhaD, LRHK_RS12510, LRHK_RS08930, EL173_RS02070, EL173_RS14040, EL173_RS00595, LRHK_RS00530, LRHK_RS01915, EL173_RS02060, EL173_RS01355, EL173_RS05980, LRHK_RS05095